MetaCyc:Calvin-Benson-Bassham cycle in Arabidopsis thaliana
Subsystem of Model Exported from COBRA Toolbox (emilpaulitz/PCM), a genome-scale metabolic model of Arabidopsis thaliana. It holds 11 reactions and 44 genes.

1. D-Fructose-1,6-bisphosphate 1-phosphohydrolase (R00762), EC 3.1.3.11
   H2O, water + Fructose 1,6-bisphosphate -> Orthophosphate + 2 H+, proton + D-Fructose 6-phosphate  (chloroplast)
   Genes: LOC119988575 or lcl_NC_052234.1_prot_XP_038689589.1_1999
   Rhea 11064, 11065; KEGG R00762; MetaNetX MNXR147046

2. D-glyceraldehyde-3-phosphate:NADP+ oxidoreductase (phosphorylating) (R01063), EC 1.2.1.13, 1.2.1.59
   NADPH + H+, proton + 3-Phospho-D-glyceroyl phosphate -> NADP+ + Orthophosphate + Glyceraldehyde 3-phosphate  (chloroplast)
   Genes: ((lcl_NC_052235.1_prot_XP_038700096.1_1002 or lcl_NC_052254.1_prot_XP_038696754.1_553) and (lcl_NC_052237.1_prot_XP_038702629.1_2380 or lcl_NC_052242.1_prot_XP_038715215.1_1778)) or ((lcl_NC_052237.1_prot_XP_038702629.1_2380 or lcl_NC_052242.1_prot_XP_038715215.1_1778) and (lcl_NC_052235.1_prot_XP_038700096.1_1002 or lcl_NC_052254.1_prot_XP_038696754.1_553))
   Rhea 10296, 10297; KEGG R01063; MetaNetX MNXR191945

3. D-glyceraldehyde-3-phosphate aldose-ketose-isomerase (R01015), EC 5.3.1.1
   Glyceraldehyde 3-phosphate <-> Dihydroxyacetone phosphate  (chloroplast)
   Genes: LOC119991716 or LOC120001285 or lcl_NC_052238.1_prot_XP_038705461.1_1567 or lcl_NC_052253.1_prot_XP_038694059.1_2538
   Rhea 18585, 18586; KEGG R01015; MetaNetX MNXR146574

4. D-fructose-1,6-bisphosphate D-glyceraldehyde-3-phosphate-lyase (glycerone-phosphate-forming) (R01068), EC 4.1.2.13
   Fructose 1,6-bisphosphate <-> 4 H+, proton + Dihydroxyacetone phosphate + Glyceraldehyde 3-phosphate  (chloroplast)
   Genes: LOC119982008 or LOC119991177 or LOC120002438 or LOC120002835 or LOC120013440 or lcl_NC_052233.1_prot_XP_038681087.1_1593 or lcl_NC_052233.1_prot_XP_038721176.1_129 or lcl_NC_052238.1_prot_XP_038707146.1_1658 or lcl_NC_052238.1_prot_XP_038707605.1_1319 or lcl_NC_052253.1_prot_XP_038693348.1_1399
   Rhea 14729, 14730; KEGG R01068; MetaNetX MNXR153519

5. D-Fructose 6-phosphate:D-glyceraldehyde-3-phosphate glycolaldehyde transferase (R01067), EC 2.2.1.1
   D-Fructose 6-phosphate + Glyceraldehyde 3-phosphate <-> 2 H+, proton + Xylulose 5-phosphate + Erythrose 4-phosphate  (chloroplast)
   Genes: LOC119982454 or LOC119984335 or lcl_NC_052248.1_prot_XP_038681762.1_840 or lcl_NC_052249.1_prot_XP_038684162.1_544
   Rhea 27626, 27627; KEGG R01067; MetaNetX MNXR106812

6. D-Ribulose-5-phosphate 3-epimerase (R01529), EC 5.1.3.1
   Ribulose 5-phosphate <-> Xylulose 5-phosphate  (chloroplast)
   Genes: LOC119981440 or LOC120016703 or lcl_NC_052246.1_prot_XP_038725534.1_301 or lcl_NC_052246.1_prot_XP_038725535.1_302 or lcl_NC_052247.1_prot_XP_038680488.1_1018 or lcl_NC_052247.1_prot_XP_038680489.1_1019
   Rhea 13677, 13678; KEGG R01529; MetaNetX MNXR104083

7. sedoheptulose 1,7-bisphosphate D-glyceraldehyde-3-phosphate-lyase (R01829), EC 4.1.2.13
   Sedoheptulose 1,7-bisphosphate <-> Dihydroxyacetone phosphate + Erythrose 4-phosphate  (chloroplast)
   Genes: LOC119982008 or LOC119991177 or LOC120002438 or LOC120002835 or LOC120013440 or lcl_NC_052233.1_prot_XP_038681087.1_1593 or lcl_NC_052233.1_prot_XP_038721176.1_129 or lcl_NC_052238.1_prot_XP_038707146.1_1658 or lcl_NC_052238.1_prot_XP_038707605.1_1319 or lcl_NC_052253.1_prot_XP_038693348.1_1399
   Rhea 30167, 30168; KEGG R01829; MetaNetX MNXR146784

8. Sedoheptulose 1,7-bisphosphate 1-phosphohydrolase (R01845), EC 3.1.3.11, 3.1.3.37
   H2O, water + Sedoheptulose 1,7-bisphosphate -> Orthophosphate + Sedoheptulose 7-phosphate  (chloroplast)
   Genes: lcl_NC_052232.1_prot_XP_038685698.1_763
   Rhea 17461, 17462; KEGG R01845; MetaNetX MNXR146377

9. Ru5P kinase (Ru5PK_h), EC 2.7.1.19
   Adenosine 5-triphosphate + Ribulose 5-phosphate -> Adenosine 5-diphosphate + H+, proton + Ribulose 1,5-bisphosphate  (chloroplast)
   Genes: LOC119987062 or LOC120017224 or lcl_NC_052246.1_prot_XP_038726312.1_803 or lcl_NC_052251.1_prot_XP_038687718.1_205
   Rhea 19365, 19366; KEGG R01523; MetaNetX MNXR191166

10. ATP:3-phospho-D-glycerate 1-phosphotransferase (R01512), EC 2.7.2.3
   Adenosine 5-triphosphate + 3-Phosphoglycerate <-> Adenosine 5-diphosphate + 3-Phospho-D-glyceroyl phosphate  (chloroplast)
   Genes: LOC119990241 or lcl_NC_052252.1_prot_XP_038689852.1_412 or lcl_NC_052252.1_prot_XP_038691017.1_498 or lcl_NC_052252.1_prot_XP_038692066.1_499
   Rhea 14801, 14802; KEGG R01512; MetaNetX MNXR191159

11. RuBisCO (RBC_h), EC 4.1.1.39
   H2O, water + CO2, carbon dioxide + Ribulose 1,5-bisphosphate -> 2 H+, proton + 2 3-Phosphoglycerate + rubisco carboxylation/oxygenation constraint  (chloroplast)
   Genes: (rbcL_GeneID:71437919_ribulose and RBCS1A [At1g67090]) or (rbcL_GeneID:71437919_ribulose and RBCS3B [At5g38410]) or (rbcL_GeneID:71437919_ribulose and RBCS2B [At5g38420]) or (rbcL_GeneID:71437919_ribulose and RBCS1B [At5g38430])
   Rhea 23124, 23125; KEGG R00024; MetaNetX MNXR191185